Lactobacillus plantarum strain RI-029 (Tjmoutinho/Lactobacillus): Lysine degradation
Organism: Lactiplantibacillus plantarum
3 reactions and 2 genes.
The model file names no subsystems; reactions are grouped by the subsystem or pathway that their identifiers have in BiGG, VMH, KEGG or MetaCyc, so a group may be only a fragment of its pathway.

1. L-3-Aminobutyryl-CoA ammonia-lyase (rxn02170_c), EC 4.3.1.14
   L-3-Aminobutyryl-CoA <-> NH3 + H+ + Crotonyl-CoA  (cytosol)
   Genes: 1590_._624_._peg_._2627

2. 6-Amino-2-oxohexanoate cyclation (rxn02916_c)
   2-Oxo-6-aminocaproate -> H2O + H+ + delta1-Piperideine-2-carboxylate  (cytosol)

3. N2-(D-1-carboxylethyl)-L-lysine:NADP+ oxidoreductase (L-lysine-forming) (rxn00314_c), EC 1.5.1.16
   H2O + NADP + Lysopine <-> NADPH + Pyruvate + L-Lysine + H+  (cytosol)
   Genes: 1590_._624_._peg_._2968